A KEGG organism pathway
Organism: Chryseobacterium sp. PCH239 (Prokaryotes > Bacteria > Bacteroidota > Chryseobacterium)
Genes are placed on KEGG's reference pathway by orthology. The organism may not use every step.

Reaction sequence 1:
1) L-Serine <=> O-Acetyl-L-serine. L-Serine + Acetyl-CoA <=> O-Acetyl-L-serine + CoA (R00586, EC 2.3.1.30). Catalysed by serine O-acetyltransferase: KBP46_02835, KBP46_08600, KBP46_13300.
2) O-Acetyl-L-serine + Hydrogen sulfide => L-Cysteine. O-Acetyl-L-serine + Hydrogen sulfide <=> L-Cysteine + Acetate (R00897, EC 2.5.1.47). Catalysed by cysteine synthase: cysK (KBP46_02830).

Reaction sequence 2:
1) L-Serine + L-Homocysteine => L-Cystathionine. L-Serine + L-Homocysteine <=> L-Cystathionine + H2O (R01290, EC 4.2.1.22). Catalysed by cystathionine beta-synthase: KBP46_20975.
2) L-Cystathionine <=> L-Cysteine. L-Cystathionine + H2O <=> L-Cysteine + Ammonia + 2-Oxobutanoate (R01001, EC 4.4.1.1). Catalysed by cystathionine gamma-lyase: KBP46_20665.

Reaction sequence 3 (genes listed for only part of it):
1) L-Aspartate => 4-Phospho-L-aspartate. ATP + L-Aspartate <=> ADP + 4-Phospho-L-aspartate (R00480, EC 2.7.2.4). Catalysed by aspartate kinase: KBP46_04035, KBP46_21110; bifunctional aspartokinase / homoserine dehydrogenase 1: thrA (KBP46_18935).
2) 4-Phospho-L-aspartate => L-Aspartate 4-semialdehyde. L-Aspartate 4-semialdehyde + Orthophosphate + NADP+ <=> 4-Phospho-L-aspartate + NADPH + H+ (R02291, EC 1.2.1.11). Catalysed by aspartate-semialdehyde dehydrogenase: KBP46_13470.
3) L-Aspartate 4-semialdehyde <=> L-Homoserine. L-Homoserine + NAD+ <=> L-Aspartate 4-semialdehyde + NADH + H+ (R01773, EC 1.1.1.3). Catalysed by bifunctional aspartokinase / homoserine dehydrogenase 1: thrA. Alternatively: L-Homoserine + NADP+ <=> L-Aspartate 4-semialdehyde + NADPH + H+ (R01775, EC 1.1.1.3). Catalysed by bifunctional aspartokinase / homoserine dehydrogenase 1: thrA.
4) L-Homoserine <=> O-Succinyl-L-homoserine. Succinyl-CoA + L-Homoserine <=> CoA + O-Succinyl-L-homoserine (R01777, EC 2.3.1.46). Catalysed by homoserine O-acetyltransferase/O-succinyltransferase: KBP46_12235.
5) O-Succinyl-L-homoserine => L-Cystathionine. Reaction R03260. No gene is listed for this step.
6) From the product of step 3: L-Homoserine => O-Phospho-L-homoserine. ATP + L-Homoserine <=> ADP + O-Phospho-L-homoserine (R01771, EC 2.7.1.39). Catalysed by homoserine kinase: KBP46_18930.
7) O-Phospho-L-homoserine => L-Cystathionine. Reaction R13363. No gene is listed for this step.
8) L-Cystathionine => L-Homocysteine. Reaction R01286. No gene is listed for this step.
9) L-Homocysteine => L-Methionine. 5-Methyltetrahydrofolate + L-Homocysteine <=> Tetrahydrofolate + L-Methionine (R00946, EC 2.1.1.13). Catalysed by 5-methyltetrahydrofolate--homocysteine methyltransferase: metH (KBP46_12210), KBP46_12220. Alternatively: 5-Methyltetrahydropteroyltri-L-glutamate + L-Homocysteine <=> Tetrahydropteroyltri-L-glutamate + L-Methionine (R04405, EC 2.1.1.14). Catalysed by 5-methyltetrahydropteroyltriglutamate--homocysteine methyltransferase: metE (KBP46_05490).

Reaction sequence 4 (genes listed for only part of it):
1) L-Methionine => S-Adenosyl-L-methionine. Orthophosphate + Diphosphate + S-Adenosyl-L-methionine <=> ATP + L-Methionine + H2O (R00177, EC 2.5.1.6). Catalysed by S-adenosylmethionine synthetase: metK (KBP46_16715).
2) S-Adenosyl-L-methionine => S-Adenosyl-L-homocysteine. Reaction R04858. No gene is listed for this step.
3) S-Adenosyl-L-homocysteine => L-Homocysteine. S-Adenosyl-L-homocysteine + H2O <=> Adenosine + L-Homocysteine (R00192, EC 3.13.2.1). Catalysed by adenosylhomocysteinase: KBP46_21510.
4) L-Serine + L-Homocysteine => L-Cystathionine. Reaction R01290 (KBP46_20975), as in step 1 of reaction sequence 2.

Further reactions:
S-Adenosyl-L-methionine => S-Adenosylmethioninamine. S-Adenosyl-L-methionine + H+ <=> S-Adenosylmethioninamine + CO2 (R00178, EC 4.1.1.50). Catalysed by S-adenosylmethionine decarboxylase: KBP46_12405.
S-Adenosylmethioninamine => 5'-Methylthioadenosine. S-Adenosylmethioninamine + Putrescine <=> 5'-Methylthioadenosine + Spermidine (R01920, EC 2.5.1.16). Catalysed by spermidine synthase: KBP46_12385.
5'-Methylthioadenosine => 5-Methylthio-D-ribose. 5'-Methylthioadenosine + H2O <=> Adenine + 5-Methylthio-D-ribose (R01401, EC 3.2.2.9). Catalysed by adenosylhomocysteine nucleosidase: KBP46_03160.
S-Adenosyl-L-homocysteine => S-Ribosyl-L-homocysteine. S-Adenosyl-L-homocysteine + H2O <=> S-Ribosyl-L-homocysteine + Adenine (R00194, EC 3.2.2.9). Catalysed by adenosylhomocysteine nucleosidase: KBP46_03160.
L-Methionine => Methanethiol. L-Methionine + H2O <=> Methanethiol + Ammonia + 2-Oxobutanoate (R00654, EC 4.4.1.11). Catalysed by methionine-gamma-lyase: KBP46_07695.
L-Homoserine => O-Acetyl-L-homoserine. Acetyl-CoA + L-Homoserine <=> CoA + O-Acetyl-L-homoserine (R01776, EC 2.3.1.31). Catalysed by homoserine O-acetyltransferase/O-succinyltransferase: KBP46_12235.
2-Oxobutanoate <=> (S)-2-Aminobutanoate. (S)-2-Aminobutanoate + 2-Oxoglutarate <=> 2-Oxobutanoate + L-Glutamate (R10991, EC 2.6.1.42). Catalysed by branched-chain amino acid aminotransferase: KBP46_05320, ilvE (KBP46_07910).
O-Succinyl-L-homoserine => L-Homocysteine. O-Succinyl-L-homoserine + Hydrogen sulfide <=> L-Homocysteine + Succinate (R01288, EC 2.5.1.-). Catalysed by O-succinylhomoserine sulfhydrylase: KBP46_12225.
L-Cysteine <=> Pyruvate. L-Cysteine + H2O <=> Hydrogen sulfide + Pyruvate + Ammonia (R00782, EC 4.4.1.1). Catalysed by cystathionine gamma-lyase: KBP46_20665.
3-Sulfino-L-alanine => 3-Sulfinylpyruvate. 3-Sulfino-L-alanine + 2-Oxoglutarate <=> 3-Sulfinylpyruvate + L-Glutamate (R02619, EC 2.6.1.1). Catalysed by aspartate aminotransferase: KBP46_02360, KBP46_05220, KBP46_19195.
Mercaptopyruvate => Pyruvate. Mercaptopyruvate + Thioredoxin <=> Hydrogen sulfide + Pyruvate + Thioredoxin disulfide (R03105, EC 2.8.1.2). Catalysed by thiosulfate/3-mercaptopyruvate sulfurtransferase: KBP46_14610.
L-Cysteine <=> Mercaptopyruvate. L-Cysteine + 2-Oxoglutarate <=> Mercaptopyruvate + Glutamate (R00896, EC 2.6.1.1). Catalysed by aspartate aminotransferase: KBP46_02360, KBP46_05220, KBP46_19195.
L-Cysteate <=> 3-Sulfopyruvate. L-Cysteate + 2-Oxoglutarate <=> 3-Sulfopyruvate + L-Glutamate (R02433, EC 2.6.1.1). Catalysed by aspartate aminotransferase: KBP46_02360, KBP46_05220, KBP46_19195.
L-Cysteine <=> D-Cysteine (R00903, EC 5.1.1.10). Catalysed by amino-acid racemase: KBP46_20415.
L-Cystine => Thiocysteine. L-Cystine + H2O <=> Pyruvate + Ammonia + Thiocysteine (R02408, EC 4.4.1.1). Catalysed by cystathionine gamma-lyase: KBP46_20665.
L-Serine => Dehydroalanine. L-Serine <=> Dehydroalanine + H2O (R00590, EC 4.3.1.17). Catalysed by L-serine dehydratase: KBP46_08050.
O-Phospho-L-serine <=> 3-Phosphonooxypyruvate. O-Phospho-L-serine + 2-Oxoglutarate <=> 3-Phosphonooxypyruvate + L-Glutamate (R04173, EC 2.6.1.52). Catalysed by phosphoserine aminotransferase: serC (KBP46_05265).
3-Phosphonooxypyruvate <=> 3-Phospho-D-glycerate. 3-Phospho-D-glycerate + NAD+ <=> 3-Phosphonooxypyruvate + NADH + H+ (R01513, EC 1.1.1.95). Catalysed by D-3-phosphoglycerate dehydrogenase / 2-oxoglutarate reductase: KBP46_05270, KBP46_06870, KBP46_16665.
O-Phospho-L-serine => L-Cysteine. O-Phospho-L-serine + Hydrogen sulfide <=> L-Cysteine + Orthophosphate (R07274, EC 2.5.1.47). Catalysed by cysteine synthase: cysK.
L-Methionine S-oxide => L-Methionine. L-Methionine + Thioredoxin disulfide + H2O <=> L-Methionine S-oxide + Thioredoxin (R02025, EC 1.8.4.14). Catalysed by L-methionine (R)-S-oxide reductase: KBP46_08245.
(2R)-3-Sulfolactate <=> 3-Sulfopyruvate. (2R)-3-Sulfolactate + NAD+ <=> 3-Sulfopyruvate + NADH + H+ (R07136, EC 1.1.1.37). Catalysed by malate dehydrogenase: KBP46_20555.

The pathway described above: Cysteine and methionine metabolism - Chryseobacterium sp. PCH239
KEGG pathway chrh00270
Class: Metabolism > Amino acid metabolism

Modules complete in this genome:
Cysteine biosynthesis, serine => cysteine (M00021)
Cysteine biosynthesis, homocysteine + serine => cysteine (M00338)
